folate transformations II in Parabacteroides distasonis ATCC 8503
Subsystem of Generated by homology with MetaCyc database (JunGeng/Microbiota-D3), a genome-scale metabolic model of Parabacteroides distasonis ATCC 8503. It holds 8 reactions and 9 genes.

reaction | equation | compartment | EC | gene rule | PMID
cob(I)alamin-dependent methionine synthase | 5-METHYL-THF-GLU-N + L-homocysteine → L-methionine + H4PteGlun | system | 2.1.1.13 | WP_008780887.1 | -
serine hydroxymethyltransferase;5,10-methylenetetrahydrofolate:glycine hydroxymethyltransferase | L-serine + H4PteGlun ⇌ glycine + (-)CH2H4folate + H2O | system | 2.1.2.1 | glyA [WP_005856586.1] | -
gcv system;glycine decarboxylase;glycine cleavage complex | glycine + NAD+ + H4PteGlun ⇌ ammonium + CO2 + (-)CH2H4folate + NADH | system | - | WP_008773046.1 or WP_011965962.1 or WP_011966022.1 | -
dTMP synthase;thymidylate synthase;5,10-methylenetetrahydrofolate:dUMP C-methyltransferase | dUMP + (-)CH2H4folate → DIHYDROFOLATE-GLU-N + dTMP | system | 2.1.1.45 | FQN59_RS11725 [WP_005858887.1] | -
NADP-dependent methylene tetrahydrofolate dehydrogenase;NADP+-dependent methylenetetrahydrofolate dehydrogenase;NADP-dependent methylenetetrahydrofolate dehydrogenase;5,10-methylenetetrahydrofolate:NADP+ oxidoreductase | (-)CH2H4folate + NADP+ ⇌ 5-10-METHENYL-THF-GLU-N + NADPH | system | 1.5.1.5 | WP_009276546.1 | -
5,10-methenyltetrahydrofolate hydrolase | 5-10-METHENYL-THF-GLU-N + H2O → N5-Formyl-THF-Glu-N + H+ | system | - | glyA [WP_005856586.1] | -
methenyl tetrahydrofolate cyclohydrolase;methenyltetrahydrofolate cyclohydrolase;5,10-methenyltetrahydrofolate 5-hydrolase (decyclizing);5,10-methenyl-tetrahydropteroyl-[gamma-Glu] 5-hydrolase (decyclizing) | 5-10-METHENYL-THF-GLU-N + H2O ⇌ FORMYL-THF-GLU-N + H+ | system | 3.5.4.9 | WP_008772697.1 or WP_009276546.1 | -
formate--tetrahydrofolate ligase;formate:tetrahydrofolate ligase;formyltetrahydrofolate synthetase;formate:tetrahydropteroylpolyglutamate ligase;formate-tetrahydrofolate ligase | ATP + formate + H4PteGlun ⇌ ADP + FORMYL-THF-GLU-N + phosphate | system | 6.3.4.3 | WP_005857104.1 | -